Probable phospholipid-transporting ATPase ID (gene ATP8B2, UniProt P98198, HMDBP07299, locus 1q21.3); also called ATPase class I type 8B member 2 (part 7 of 22)

Organism: Homo sapiens

Associated metabolites:
PC(20:4(5Z,8Z,10E,14Z)-OH(12S)/20:4(8Z,11Z,14Z,17Z)); PC(20:4(5Z,8Z,10E,14Z)-OH(12S)/20:5(5Z,8Z,11Z,14Z,17Z)); PC(20:4(5Z,8Z,10E,14Z)-OH(12S)/22:0); PC(20:4(5Z,8Z,10E,14Z)-OH(12S)/22:1(13Z)); PC(20:4(5Z,8Z,10E,14Z)-OH(12S)/22:2(13Z,16Z)); PC(20:4(5Z,8Z,10E,14Z)-OH(12S)/22:3(10Z,13Z,16Z)); PC(20:4(5Z,8Z,10E,14Z)-OH(12S)/22:4(7Z,10Z,13Z,16Z)); PC(20:4(5Z,8Z,10E,14Z)-OH(12S)/22:5(4Z,7Z,10Z,13Z,16Z)); PC(20:4(5Z,8Z,10E,14Z)-OH(12S)/22:5(7Z,10Z,13Z,16Z,19Z)); PC(20:4(5Z,8Z,10E,14Z)-OH(12S)/22:6(4Z,7Z,10Z,13Z,16Z,19Z)); PC(20:4(5Z,8Z,10E,14Z)-OH(12S)/24:0); PC(20:4(5Z,8Z,10E,14Z)-OH(12S)/24:1(15Z)); PC(20:4(5Z,8Z,10E,14Z)-OH(12S)/2:0); PC(20:4(5Z,8Z,10E,14Z)-OH(12S)/DiMe(11,3)); PC(20:4(5Z,8Z,10E,14Z)-OH(12S)/DiMe(11,5)); PC(20:4(5Z,8Z,10E,14Z)-OH(12S)/DiMe(13,5)); PC(20:4(5Z,8Z,10E,14Z)-OH(12S)/DiMe(9,3)); PC(20:4(5Z,8Z,10E,14Z)-OH(12S)/DiMe(9,5)); PC(20:4(5Z,8Z,10E,14Z)-OH(12S)/P-16:0); PC(20:4(5Z,8Z,10E,14Z)-OH(12S)/P-18:0); PC(20:4(5Z,8Z,10E,14Z)-OH(12S)/P-18:1(11Z)); PC(20:4(5Z,8Z,10E,14Z)-OH(12S)/P-18:1(9Z)); PC(20:4(5Z,8Z,11Z,13E)+=O(15)/14:0); PC(20:4(5Z,8Z,11Z,13E)+=O(15)/14:1(9Z)); PC(20:4(5Z,8Z,11Z,13E)+=O(15)/15:0); PC(20:4(5Z,8Z,11Z,13E)+=O(15)/16:0); PC(20:4(5Z,8Z,11Z,13E)+=O(15)/16:1(9Z)); PC(20:4(5Z,8Z,11Z,13E)+=O(15)/17:0); PC(20:4(5Z,8Z,11Z,13E)+=O(15)/18:0); PC(20:4(5Z,8Z,11Z,13E)+=O(15)/18:1(11Z)); PC(20:4(5Z,8Z,11Z,13E)+=O(15)/18:1(9Z)); PC(20:4(5Z,8Z,11Z,13E)+=O(15)/18:2(9Z,12Z)); PC(20:4(5Z,8Z,11Z,13E)+=O(15)/18:3(6Z,9Z,12Z)); PC(20:4(5Z,8Z,11Z,13E)+=O(15)/18:3(9Z,12Z,15Z)); PC(20:4(5Z,8Z,11Z,13E)+=O(15)/18:4(6Z,9Z,12Z,15Z)); PC(20:4(5Z,8Z,11Z,13E)+=O(15)/20:0); PC(20:4(5Z,8Z,11Z,13E)+=O(15)/20:1(11Z)); PC(20:4(5Z,8Z,11Z,13E)+=O(15)/20:2(11Z,14Z)); PC(20:4(5Z,8Z,11Z,13E)+=O(15)/20:3(5Z,8Z,11Z)); PC(20:4(5Z,8Z,11Z,13E)+=O(15)/20:3(8Z,11Z,14Z)); PC(20:4(5Z,8Z,11Z,13E)+=O(15)/20:4(5Z,8Z,11Z,14Z)); PC(20:4(5Z,8Z,11Z,13E)+=O(15)/20:4(8Z,11Z,14Z,17Z)); PC(20:4(5Z,8Z,11Z,13E)+=O(15)/20:5(5Z,8Z,11Z,14Z,17Z)); PC(20:4(5Z,8Z,11Z,13E)+=O(15)/22:0); PC(20:4(5Z,8Z,11Z,13E)+=O(15)/22:1(13Z)); PC(20:4(5Z,8Z,11Z,13E)+=O(15)/22:2(13Z,16Z)); PC(20:4(5Z,8Z,11Z,13E)+=O(15)/22:4(7Z,10Z,13Z,16Z)); PC(20:4(5Z,8Z,11Z,13E)+=O(15)/22:5(4Z,7Z,10Z,13Z,16Z)); PC(20:4(5Z,8Z,11Z,13E)+=O(15)/22:5(7Z,10Z,13Z,16Z,19Z)); PC(20:4(5Z,8Z,11Z,13E)+=O(15)/22:6(4Z,7Z,10Z,13Z,16Z,19Z)); PC(20:4(5Z,8Z,11Z,13E)+=O(15)/24:0); PC(20:4(5Z,8Z,11Z,13E)+=O(15)/24:1(15Z)); PC(20:4(5Z,8Z,11Z,13E)+=O(15)/2:0); PC(20:4(5Z,8Z,11Z,13E)+=O(15)/DiMe(11,3)); PC(20:4(5Z,8Z,11Z,13E)+=O(15)/DiMe(11,5)); PC(20:4(5Z,8Z,11Z,13E)+=O(15)/DiMe(13,5)); PC(20:4(5Z,8Z,11Z,13E)+=O(15)/DiMe(9,3)); PC(20:4(5Z,8Z,11Z,13E)+=O(15)/DiMe(9,5)); PC(20:4(5Z,8Z,11Z,13E)+=O(15)/P-16:0); PC(20:4(5Z,8Z,11Z,13E)+=O(15)/P-18:0); PC(20:4(5Z,8Z,11Z,13E)+=O(15)/P-18:1(11Z)); PC(20:4(5Z,8Z,11Z,13E)+=O(15)/P-18:1(9Z)); PC(20:4(5Z,8Z,11Z,13E)-OH(15S)/14:0); PC(20:4(5Z,8Z,11Z,13E)-OH(15S)/14:1(9Z)); PC(20:4(5Z,8Z,11Z,13E)-OH(15S)/15:0); PC(20:4(5Z,8Z,11Z,13E)-OH(15S)/16:0); PC(20:4(5Z,8Z,11Z,13E)-OH(15S)/16:1(9Z)); PC(20:4(5Z,8Z,11Z,13E)-OH(15S)/17:0); PC(20:4(5Z,8Z,11Z,13E)-OH(15S)/18:0); PC(20:4(5Z,8Z,11Z,13E)-OH(15S)/18:1(11Z)); PC(20:4(5Z,8Z,11Z,13E)-OH(15S)/18:1(9Z)); PC(20:4(5Z,8Z,11Z,13E)-OH(15S)/18:2(9Z,12Z)); PC(20:4(5Z,8Z,11Z,13E)-OH(15S)/18:3(6Z,9Z,12Z)); PC(20:4(5Z,8Z,11Z,13E)-OH(15S)/18:3(9Z,12Z,15Z)); PC(20:4(5Z,8Z,11Z,13E)-OH(15S)/18:4(6Z,9Z,12Z,15Z)); PC(20:4(5Z,8Z,11Z,13E)-OH(15S)/20:0); PC(20:4(5Z,8Z,11Z,13E)-OH(15S)/20:1(11Z)); PC(20:4(5Z,8Z,11Z,13E)-OH(15S)/20:2(11Z,14Z)); PC(20:4(5Z,8Z,11Z,13E)-OH(15S)/20:3(5Z,8Z,11Z)); PC(20:4(5Z,8Z,11Z,13E)-OH(15S)/20:3(8Z,11Z,14Z)); PC(20:4(5Z,8Z,11Z,13E)-OH(15S)/20:4(5Z,8Z,11Z,14Z)); PC(20:4(5Z,8Z,11Z,13E)-OH(15S)/20:4(8Z,11Z,14Z,17Z)); PC(20:4(5Z,8Z,11Z,13E)-OH(15S)/20:5(5Z,8Z,11Z,14Z,17Z)); PC(20:4(5Z,8Z,11Z,13E)-OH(15S)/22:0); PC(20:4(5Z,8Z,11Z,13E)-OH(15S)/22:1(13Z)); PC(20:4(5Z,8Z,11Z,13E)-OH(15S)/22:2(13Z,16Z)); PC(20:4(5Z,8Z,11Z,13E)-OH(15S)/22:3(10Z,13Z,16Z)); PC(20:4(5Z,8Z,11Z,13E)-OH(15S)/22:4(7Z,10Z,13Z,16Z)); PC(20:4(5Z,8Z,11Z,13E)-OH(15S)/22:5(4Z,7Z,10Z,13Z,16Z)); PC(20:4(5Z,8Z,11Z,13E)-OH(15S)/22:5(7Z,10Z,13Z,16Z,19Z)); PC(20:4(5Z,8Z,11Z,13E)-OH(15S)/22:6(4Z,7Z,10Z,13Z,16Z,19Z)); PC(20:4(5Z,8Z,11Z,13E)-OH(15S)/24:0); PC(20:4(5Z,8Z,11Z,13E)-OH(15S)/24:1(15Z)); PC(20:4(5Z,8Z,11Z,13E)-OH(15S)/2:0); PC(20:4(5Z,8Z,11Z,13E)-OH(15S)/DiMe(11,3)); PC(20:4(5Z,8Z,11Z,13E)-OH(15S)/DiMe(11,5)); PC(20:4(5Z,8Z,11Z,13E)-OH(15S)/DiMe(13,5)); PC(20:4(5Z,8Z,11Z,13E)-OH(15S)/DiMe(9,3)); PC(20:4(5Z,8Z,11Z,13E)-OH(15S)/DiMe(9,5)); PC(20:4(5Z,8Z,11Z,13E)-OH(15S)/P-16:0); PC(20:4(5Z,8Z,11Z,13E)-OH(15S)/P-18:0); PC(20:4(5Z,8Z,11Z,13E)-OH(15S)/P-18:1(11Z)); PC(20:4(5Z,8Z,11Z,13E)-OH(15S)/P-18:1(9Z)); PC(20:4(5Z,8Z,11Z,14Z)-OH(16R)/14:0); PC(20:4(5Z,8Z,11Z,14Z)-OH(16R)/14:1(9Z)); PC(20:4(5Z,8Z,11Z,14Z)-OH(16R)/15:0); PC(20:4(5Z,8Z,11Z,14Z)-OH(16R)/16:0); PC(20:4(5Z,8Z,11Z,14Z)-OH(16R)/16:1(9Z)); PC(20:4(5Z,8Z,11Z,14Z)-OH(16R)/17:0); PC(20:4(5Z,8Z,11Z,14Z)-OH(16R)/18:0); PC(20:4(5Z,8Z,11Z,14Z)-OH(16R)/18:1(11Z)); PC(20:4(5Z,8Z,11Z,14Z)-OH(16R)/18:1(9Z)); PC(20:4(5Z,8Z,11Z,14Z)-OH(16R)/18:2(9Z,12Z)); PC(20:4(5Z,8Z,11Z,14Z)-OH(16R)/18:3(6Z,9Z,12Z)); PC(20:4(5Z,8Z,11Z,14Z)-OH(16R)/18:3(9Z,12Z,15Z)); PC(20:4(5Z,8Z,11Z,14Z)-OH(16R)/18:4(6Z,9Z,12Z,15Z)); PC(20:4(5Z,8Z,11Z,14Z)-OH(16R)/20:0); PC(20:4(5Z,8Z,11Z,14Z)-OH(16R)/20:1(11Z)); PC(20:4(5Z,8Z,11Z,14Z)-OH(16R)/20:2(11Z,14Z)); PC(20:4(5Z,8Z,11Z,14Z)-OH(16R)/20:3(5Z,8Z,11Z)); PC(20:4(5Z,8Z,11Z,14Z)-OH(16R)/20:3(8Z,11Z,14Z)); PC(20:4(5Z,8Z,11Z,14Z)-OH(16R)/20:4(5Z,8Z,11Z,14Z)); PC(20:4(5Z,8Z,11Z,14Z)-OH(16R)/20:4(8Z,11Z,14Z,17Z)); PC(20:4(5Z,8Z,11Z,14Z)-OH(16R)/20:5(5Z,8Z,11Z,14Z,17Z)); PC(20:4(5Z,8Z,11Z,14Z)-OH(16R)/22:0); PC(20:4(5Z,8Z,11Z,14Z)-OH(16R)/22:1(13Z)); PC(20:4(5Z,8Z,11Z,14Z)-OH(16R)/22:2(13Z,16Z)); PC(20:4(5Z,8Z,11Z,14Z)-OH(16R)/22:3(10Z,13Z,16Z)); PC(20:4(5Z,8Z,11Z,14Z)-OH(16R)/22:4(7Z,10Z,13Z,16Z)); PC(20:4(5Z,8Z,11Z,14Z)-OH(16R)/22:5(4Z,7Z,10Z,13Z,16Z)); PC(20:4(5Z,8Z,11Z,14Z)-OH(16R)/22:5(7Z,10Z,13Z,16Z,19Z)); PC(20:4(5Z,8Z,11Z,14Z)-OH(16R)/22:6(4Z,7Z,10Z,13Z,16Z,19Z)); PC(20:4(5Z,8Z,11Z,14Z)-OH(16R)/24:0); PC(20:4(5Z,8Z,11Z,14Z)-OH(16R)/24:1(15Z)); PC(20:4(5Z,8Z,11Z,14Z)-OH(16R)/2:0); PC(20:4(5Z,8Z,11Z,14Z)-OH(16R)/DiMe(11,3)); PC(20:4(5Z,8Z,11Z,14Z)-OH(16R)/DiMe(11,5)); PC(20:4(5Z,8Z,11Z,14Z)-OH(16R)/DiMe(13,5)); PC(20:4(5Z,8Z,11Z,14Z)-OH(16R)/DiMe(9,3)); PC(20:4(5Z,8Z,11Z,14Z)-OH(16R)/DiMe(9,5)); PC(20:4(5Z,8Z,11Z,14Z)-OH(16R)/P-16:0); PC(20:4(5Z,8Z,11Z,14Z)-OH(16R)/P-18:0); PC(20:4(5Z,8Z,11Z,14Z)-OH(16R)/P-18:1(11Z)); PC(20:4(5Z,8Z,11Z,14Z)-OH(16R)/P-18:1(9Z)); PC(20:4(5Z,8Z,11Z,14Z)-OH(17)/14:0); PC(20:4(5Z,8Z,11Z,14Z)-OH(17)/14:1(9Z)); PC(20:4(5Z,8Z,11Z,14Z)-OH(17)/15:0); PC(20:4(5Z,8Z,11Z,14Z)-OH(17)/16:0); PC(20:4(5Z,8Z,11Z,14Z)-OH(17)/16:1(9Z)); PC(20:4(5Z,8Z,11Z,14Z)-OH(17)/17:0); PC(20:4(5Z,8Z,11Z,14Z)-OH(17)/18:0); PC(20:4(5Z,8Z,11Z,14Z)-OH(17)/18:1(11Z)); PC(20:4(5Z,8Z,11Z,14Z)-OH(17)/18:1(9Z)); PC(20:4(5Z,8Z,11Z,14Z)-OH(17)/18:2(9Z,12Z)); PC(20:4(5Z,8Z,11Z,14Z)-OH(17)/18:3(6Z,9Z,12Z)); PC(20:4(5Z,8Z,11Z,14Z)-OH(17)/18:3(9Z,12Z,15Z)); PC(20:4(5Z,8Z,11Z,14Z)-OH(17)/18:4(6Z,9Z,12Z,15Z)); PC(20:4(5Z,8Z,11Z,14Z)-OH(17)/20:0); PC(20:4(5Z,8Z,11Z,14Z)-OH(17)/20:1(11Z)); PC(20:4(5Z,8Z,11Z,14Z)-OH(17)/20:2(11Z,14Z)); PC(20:4(5Z,8Z,11Z,14Z)-OH(17)/20:3(5Z,8Z,11Z)); PC(20:4(5Z,8Z,11Z,14Z)-OH(17)/20:3(8Z,11Z,14Z)); PC(20:4(5Z,8Z,11Z,14Z)-OH(17)/20:4(5Z,8Z,11Z,14Z)); PC(20:4(5Z,8Z,11Z,14Z)-OH(17)/20:4(8Z,11Z,14Z,17Z)); PC(20:4(5Z,8Z,11Z,14Z)-OH(17)/20:5(5Z,8Z,11Z,14Z,17Z)); PC(20:4(5Z,8Z,11Z,14Z)-OH(17)/22:0); PC(20:4(5Z,8Z,11Z,14Z)-OH(17)/22:1(13Z)); PC(20:4(5Z,8Z,11Z,14Z)-OH(17)/22:2(13Z,16Z)); PC(20:4(5Z,8Z,11Z,14Z)-OH(17)/22:3(10Z,13Z,16Z)); PC(20:4(5Z,8Z,11Z,14Z)-OH(17)/22:4(7Z,10Z,13Z,16Z)); PC(20:4(5Z,8Z,11Z,14Z)-OH(17)/22:5(4Z,7Z,10Z,13Z,16Z)); PC(20:4(5Z,8Z,11Z,14Z)-OH(17)/22:5(7Z,10Z,13Z,16Z,19Z)); PC(20:4(5Z,8Z,11Z,14Z)-OH(17)/22:6(4Z,7Z,10Z,13Z,16Z,19Z)); PC(20:4(5Z,8Z,11Z,14Z)-OH(17)/24:0); PC(20:4(5Z,8Z,11Z,14Z)-OH(17)/24:1(15Z)); PC(20:4(5Z,8Z,11Z,14Z)-OH(17)/2:0); PC(20:4(5Z,8Z,11Z,14Z)-OH(17)/DiMe(11,3)); PC(20:4(5Z,8Z,11Z,14Z)-OH(17)/DiMe(11,5)); PC(20:4(5Z,8Z,11Z,14Z)-OH(17)/DiMe(13,5)); PC(20:4(5Z,8Z,11Z,14Z)-OH(17)/DiMe(9,3)); PC(20:4(5Z,8Z,11Z,14Z)-OH(17)/DiMe(9,5)); PC(20:4(5Z,8Z,11Z,14Z)-OH(17)/P-16:0); PC(20:4(5Z,8Z,11Z,14Z)-OH(17)/P-18:0); PC(20:4(5Z,8Z,11Z,14Z)-OH(17)/P-18:1(11Z)); PC(20:4(5Z,8Z,11Z,14Z)-OH(17)/P-18:1(9Z)); PC(20:4(5Z,8Z,11Z,14Z)-OH(18R)/14:0); PC(20:4(5Z,8Z,11Z,14Z)-OH(18R)/14:1(9Z)); PC(20:4(5Z,8Z,11Z,14Z)-OH(18R)/15:0); PC(20:4(5Z,8Z,11Z,14Z)-OH(18R)/16:0); PC(20:4(5Z,8Z,11Z,14Z)-OH(18R)/16:1(9Z)); PC(20:4(5Z,8Z,11Z,14Z)-OH(18R)/17:0); PC(20:4(5Z,8Z,11Z,14Z)-OH(18R)/18:0); PC(20:4(5Z,8Z,11Z,14Z)-OH(18R)/18:1(11Z)); PC(20:4(5Z,8Z,11Z,14Z)-OH(18R)/18:1(9Z)); PC(20:4(5Z,8Z,11Z,14Z)-OH(18R)/18:2(9Z,12Z)); PC(20:4(5Z,8Z,11Z,14Z)-OH(18R)/18:3(6Z,9Z,12Z)); PC(20:4(5Z,8Z,11Z,14Z)-OH(18R)/18:3(9Z,12Z,15Z)); PC(20:4(5Z,8Z,11Z,14Z)-OH(18R)/18:4(6Z,9Z,12Z,15Z)); PC(20:4(5Z,8Z,11Z,14Z)-OH(18R)/20:0); PC(20:4(5Z,8Z,11Z,14Z)-OH(18R)/20:1(11Z)); PC(20:4(5Z,8Z,11Z,14Z)-OH(18R)/20:2(11Z,14Z)); PC(20:4(5Z,8Z,11Z,14Z)-OH(18R)/20:3(5Z,8Z,11Z)); PC(20:4(5Z,8Z,11Z,14Z)-OH(18R)/20:3(8Z,11Z,14Z)); PC(20:4(5Z,8Z,11Z,14Z)-OH(18R)/20:4(5Z,8Z,11Z,14Z)); PC(20:4(5Z,8Z,11Z,14Z)-OH(18R)/20:4(8Z,11Z,14Z,17Z)); PC(20:4(5Z,8Z,11Z,14Z)-OH(18R)/20:5(5Z,8Z,11Z,14Z,17Z)); PC(20:4(5Z,8Z,11Z,14Z)-OH(18R)/22:0); PC(20:4(5Z,8Z,11Z,14Z)-OH(18R)/22:1(13Z)); PC(20:4(5Z,8Z,11Z,14Z)-OH(18R)/22:2(13Z,16Z)); PC(20:4(5Z,8Z,11Z,14Z)-OH(18R)/22:3(10Z,13Z,16Z)); PC(20:4(5Z,8Z,11Z,14Z)-OH(18R)/22:4(7Z,10Z,13Z,16Z)); PC(20:4(5Z,8Z,11Z,14Z)-OH(18R)/22:5(4Z,7Z,10Z,13Z,16Z)); PC(20:4(5Z,8Z,11Z,14Z)-OH(18R)/22:5(7Z,10Z,13Z,16Z,19Z)); PC(20:4(5Z,8Z,11Z,14Z)-OH(18R)/22:6(4Z,7Z,10Z,13Z,16Z,19Z)); PC(20:4(5Z,8Z,11Z,14Z)-OH(18R)/24:0); PC(20:4(5Z,8Z,11Z,14Z)-OH(18R)/24:1(15Z)); PC(20:4(5Z,8Z,11Z,14Z)-OH(18R)/2:0); PC(20:4(5Z,8Z,11Z,14Z)-OH(18R)/DiMe(11,3)); PC(20:4(5Z,8Z,11Z,14Z)-OH(18R)/DiMe(11,5)); PC(20:4(5Z,8Z,11Z,14Z)-OH(18R)/DiMe(13,5)); PC(20:4(5Z,8Z,11Z,14Z)-OH(18R)/DiMe(9,3)); PC(20:4(5Z,8Z,11Z,14Z)-OH(18R)/DiMe(9,5)); PC(20:4(5Z,8Z,11Z,14Z)-OH(18R)/P-16:0); PC(20:4(5Z,8Z,11Z,14Z)-OH(18R)/P-18:0); PC(20:4(5Z,8Z,11Z,14Z)-OH(18R)/P-18:1(11Z)); PC(20:4(5Z,8Z,11Z,14Z)-OH(18R)/P-18:1(9Z)); PC(20:4(5Z,8Z,11Z,14Z)-OH(19S)/14:0); PC(20:4(5Z,8Z,11Z,14Z)-OH(19S)/14:1(9Z)); PC(20:4(5Z,8Z,11Z,14Z)-OH(19S)/15:0); PC(20:4(5Z,8Z,11Z,14Z)-OH(19S)/16:0); PC(20:4(5Z,8Z,11Z,14Z)-OH(19S)/16:1(9Z)); PC(20:4(5Z,8Z,11Z,14Z)-OH(19S)/17:0); PC(20:4(5Z,8Z,11Z,14Z)-OH(19S)/18:0); PC(20:4(5Z,8Z,11Z,14Z)-OH(19S)/18:1(11Z)); PC(20:4(5Z,8Z,11Z,14Z)-OH(19S)/18:1(9Z)); PC(20:4(5Z,8Z,11Z,14Z)-OH(19S)/18:2(9Z,12Z)); PC(20:4(5Z,8Z,11Z,14Z)-OH(19S)/18:3(6Z,9Z,12Z)); PC(20:4(5Z,8Z,11Z,14Z)-OH(19S)/18:3(9Z,12Z,15Z)); PC(20:4(5Z,8Z,11Z,14Z)-OH(19S)/18:4(6Z,9Z,12Z,15Z)); PC(20:4(5Z,8Z,11Z,14Z)-OH(19S)/20:0); PC(20:4(5Z,8Z,11Z,14Z)-OH(19S)/20:1(11Z)); PC(20:4(5Z,8Z,11Z,14Z)-OH(19S)/20:2(11Z,14Z)); PC(20:4(5Z,8Z,11Z,14Z)-OH(19S)/20:3(5Z,8Z,11Z)); PC(20:4(5Z,8Z,11Z,14Z)-OH(19S)/20:3(8Z,11Z,14Z)); PC(20:4(5Z,8Z,11Z,14Z)-OH(19S)/20:4(5Z,8Z,11Z,14Z)); PC(20:4(5Z,8Z,11Z,14Z)-OH(19S)/20:4(8Z,11Z,14Z,17Z)); PC(20:4(5Z,8Z,11Z,14Z)-OH(19S)/20:5(5Z,8Z,11Z,14Z,17Z)); PC(20:4(5Z,8Z,11Z,14Z)-OH(19S)/22:0); PC(20:4(5Z,8Z,11Z,14Z)-OH(19S)/22:1(13Z)); PC(20:4(5Z,8Z,11Z,14Z)-OH(19S)/22:2(13Z,16Z)); PC(20:4(5Z,8Z,11Z,14Z)-OH(19S)/22:3(10Z,13Z,16Z)); PC(20:4(5Z,8Z,11Z,14Z)-OH(19S)/22:4(7Z,10Z,13Z,16Z)); PC(20:4(5Z,8Z,11Z,14Z)-OH(19S)/22:5(4Z,7Z,10Z,13Z,16Z)); PC(20:4(5Z,8Z,11Z,14Z)-OH(19S)/22:5(7Z,10Z,13Z,16Z,19Z)); PC(20:4(5Z,8Z,11Z,14Z)-OH(19S)/22:6(4Z,7Z,10Z,13Z,16Z,19Z)); PC(20:4(5Z,8Z,11Z,14Z)-OH(19S)/24:0); PC(20:4(5Z,8Z,11Z,14Z)-OH(19S)/24:1(15Z)); PC(20:4(5Z,8Z,11Z,14Z)-OH(19S)/2:0); PC(20:4(5Z,8Z,11Z,14Z)-OH(19S)/DiMe(11,3)); PC(20:4(5Z,8Z,11Z,14Z)-OH(19S)/DiMe(11,5)); PC(20:4(5Z,8Z,11Z,14Z)-OH(19S)/DiMe(13,5)); PC(20:4(5Z,8Z,11Z,14Z)-OH(19S)/DiMe(9,3)); PC(20:4(5Z,8Z,11Z,14Z)-OH(19S)/DiMe(9,5)); PC(20:4(5Z,8Z,11Z,14Z)-OH(19S)/P-16:0); PC(20:4(5Z,8Z,11Z,14Z)-OH(19S)/P-18:0); PC(20:4(5Z,8Z,11Z,14Z)-OH(19S)/P-18:1(11Z)); PC(20:4(5Z,8Z,11Z,14Z)-OH(19S)/P-18:1(9Z)); PC(20:4(5Z,8Z,11Z,14Z)-OH(20)/14:0); PC(20:4(5Z,8Z,11Z,14Z)-OH(20)/14:1(9Z)); PC(20:4(5Z,8Z,11Z,14Z)-OH(20)/15:0); PC(20:4(5Z,8Z,11Z,14Z)-OH(20)/16:0); PC(20:4(5Z,8Z,11Z,14Z)-OH(20)/16:1(9Z)); PC(20:4(5Z,8Z,11Z,14Z)-OH(20)/17:0); PC(20:4(5Z,8Z,11Z,14Z)-OH(20)/18:0); PC(20:4(5Z,8Z,11Z,14Z)-OH(20)/18:1(11Z)); PC(20:4(5Z,8Z,11Z,14Z)-OH(20)/18:1(9Z)); PC(20:4(5Z,8Z,11Z,14Z)-OH(20)/18:2(9Z,12Z)); PC(20:4(5Z,8Z,11Z,14Z)-OH(20)/18:3(6Z,9Z,12Z)); PC(20:4(5Z,8Z,11Z,14Z)-OH(20)/18:3(9Z,12Z,15Z)); PC(20:4(5Z,8Z,11Z,14Z)-OH(20)/18:4(6Z,9Z,12Z,15Z)); PC(20:4(5Z,8Z,11Z,14Z)-OH(20)/20:0); PC(20:4(5Z,8Z,11Z,14Z)-OH(20)/20:1(11Z)); PC(20:4(5Z,8Z,11Z,14Z)-OH(20)/20:2(11Z,14Z)); PC(20:4(5Z,8Z,11Z,14Z)-OH(20)/20:3(5Z,8Z,11Z)); PC(20:4(5Z,8Z,11Z,14Z)-OH(20)/20:3(8Z,11Z,14Z)); PC(20:4(5Z,8Z,11Z,14Z)-OH(20)/20:4(5Z,8Z,11Z,14Z)); PC(20:4(5Z,8Z,11Z,14Z)-OH(20)/20:4(8Z,11Z,14Z,17Z)); PC(20:4(5Z,8Z,11Z,14Z)-OH(20)/20:5(5Z,8Z,11Z,14Z,17Z)); PC(20:4(5Z,8Z,11Z,14Z)-OH(20)/22:0); PC(20:4(5Z,8Z,11Z,14Z)-OH(20)/22:1(13Z)); PC(20:4(5Z,8Z,11Z,14Z)-OH(20)/22:2(13Z,16Z)); PC(20:4(5Z,8Z,11Z,14Z)-OH(20)/22:3(10Z,13Z,16Z)); PC(20:4(5Z,8Z,11Z,14Z)-OH(20)/22:4(7Z,10Z,13Z,16Z)); PC(20:4(5Z,8Z,11Z,14Z)-OH(20)/22:5(4Z,7Z,10Z,13Z,16Z)); PC(20:4(5Z,8Z,11Z,14Z)-OH(20)/22:5(7Z,10Z,13Z,16Z,19Z)); PC(20:4(5Z,8Z,11Z,14Z)-OH(20)/22:6(4Z,7Z,10Z,13Z,16Z,19Z)); PC(20:4(5Z,8Z,11Z,14Z)-OH(20)/24:0); PC(20:4(5Z,8Z,11Z,14Z)-OH(20)/24:1(15Z)); PC(20:4(5Z,8Z,11Z,14Z)-OH(20)/2:0); PC(20:4(5Z,8Z,11Z,14Z)-OH(20)/DiMe(11,3)); PC(20:4(5Z,8Z,11Z,14Z)-OH(20)/DiMe(11,5)); PC(20:4(5Z,8Z,11Z,14Z)-OH(20)/DiMe(13,5)); PC(20:4(5Z,8Z,11Z,14Z)-OH(20)/DiMe(9,3)); PC(20:4(5Z,8Z,11Z,14Z)-OH(20)/DiMe(9,5)); PC(20:4(5Z,8Z,11Z,14Z)-OH(20)/P-16:0); PC(20:4(5Z,8Z,11Z,14Z)-OH(20)/P-18:0); PC(20:4(5Z,8Z,11Z,14Z)-OH(20)/P-18:1(11Z)); PC(20:4(5Z,8Z,11Z,14Z)-OH(20)/P-18:1(9Z)); PC(20:4(5Z,8Z,11Z,14Z)/18:1(12Z)-2OH(9,10)); PC(20:4(5Z,8Z,11Z,14Z)/18:1(12Z)-O(9S,10R)); PC(20:4(5Z,8Z,11Z,14Z)/18:1(9Z)-O(12,13)); PC(20:4(5Z,8Z,11Z,14Z)/18:2(10E,12Z)+=O(9)); PC(20:4(5Z,8Z,11Z,14Z)/18:2(9Z,11E)+=O(13)); PC(20:4(5Z,8Z,11Z,14Z)/18:3(10,12,15)-OH(9)); PC(20:4(5Z,8Z,11Z,14Z)/18:3(9,11,15)-OH(13)); PC(20:4(5Z,8Z,11Z,14Z)/20:3(5Z,11Z,14Z)-O(8,9)); PC(20:4(5Z,8Z,11Z,14Z)/20:3(5Z,8Z,11Z)-O(14R,15S)); PC(20:4(5Z,8Z,11Z,14Z)/20:3(5Z,8Z,14Z)-O(11S,12R)); PC(20:4(5Z,8Z,11Z,14Z)/20:3(6,8,11)-OH(5)); PC(20:4(5Z,8Z,11Z,14Z)/20:3(8Z,11Z,14Z)-2OH(5,6)); PC(20:4(5Z,8Z,11Z,14Z)/20:3(8Z,11Z,14Z)-O(5,6)); PC(20:4(5Z,8Z,11Z,14Z)/20:4(5E,8Z,12Z,14Z)-OH(11R)); PC(20:4(5Z,8Z,11Z,14Z)/20:4(5Z,7E,11Z,14Z)-OH(9)); PC(20:4(5Z,8Z,11Z,14Z)/20:4(5Z,8Z,10E,14Z)-OH(12S)); PC(20:4(5Z,8Z,11Z,14Z)/20:4(5Z,8Z,11Z,13E)+=O(15)); PC(20:4(5Z,8Z,11Z,14Z)/20:4(5Z,8Z,11Z,13E)-OH(15S)); PC(20:4(5Z,8Z,11Z,14Z)/20:4(5Z,8Z,11Z,14Z)-OH(16R)); PC(20:4(5Z,8Z,11Z,14Z)/20:4(5Z,8Z,11Z,14Z)-OH(17)); PC(20:4(5Z,8Z,11Z,14Z)/20:4(5Z,8Z,11Z,14Z)-OH(18R)); PC(20:4(5Z,8Z,11Z,14Z)/20:4(5Z,8Z,11Z,14Z)-OH(19S)); PC(20:4(5Z,8Z,11Z,14Z)/20:4(5Z,8Z,11Z,14Z)-OH(20)); PC(20:4(5Z,8Z,11Z,14Z)/20:4(6E,8Z,11Z,13E)-2OH(5S,15S)); PC(20:4(5Z,8Z,11Z,14Z)/20:4(6E,8Z,11Z,14Z)+=O(5)); PC(20:4(5Z,8Z,11Z,14Z)/20:4(6E,8Z,11Z,14Z)-OH(5S)); PC(20:4(5Z,8Z,11Z,14Z)/20:4(6Z,8E,10E,14Z)-2OH(5S,12R)); PC(20:4(5Z,8Z,11Z,14Z)/20:4(7E,9E,11Z,13E)-3OH(5S,6R,15S)); PC(20:4(5Z,8Z,11Z,14Z)/20:4(8Z,11Z,14Z,17Z)-2OH(5S,6R)); PC(20:4(5Z,8Z,11Z,14Z)/20:5(5Z,8Z,10E,14Z,17Z)-OH(12)); PC(20:4(5Z,8Z,11Z,14Z)/20:5(5Z,8Z,11Z,14Z,16E)-OH(18)); PC(20:4(5Z,8Z,11Z,14Z)/20:5(5Z,8Z,11Z,14Z,16E)-OH(18R)); PC(20:4(5Z,8Z,11Z,14Z)/20:5(6E,8Z,11Z,14Z,17Z)-OH(5)); PC(20:4(5Z,8Z,11Z,14Z)/20:5(7Z,9Z,11E,13E,17Z)-3OH(5,6,15)); PC(20:4(5Z,8Z,11Z,14Z)/22:5(4Z,7Z,10Z,13Z,19Z)-O(16,17)); PC(20:4(5Z,8Z,11Z,14Z)/22:6(4Z,7Z,10Z,12E,16Z,19Z)-OH(14)); PC(20:4(5Z,8Z,11Z,14Z)/22:6(4Z,7Z,10Z,13E,15E,19Z)-OH(17)); PC(20:4(5Z,8Z,11Z,14Z)/22:6(4Z,7Z,11E,13Z,15E,19Z)-2OH(10S,17)); PC(20:4(5Z,8Z,11Z,14Z)/22:6(4Z,8Z,10Z,13Z,16Z,19Z)-OH(7)); PC(20:4(5Z,8Z,11Z,14Z)/22:6(5Z,7Z,10Z,13Z,16Z,19Z)-OH(4)); PC(20:4(5Z,8Z,11Z,14Z)/22:6(5Z,8E,10Z,13Z,15E,19Z)-2OH(7S, 17S)); PC(20:4(5Z,8Z,11Z,14Z)/5-iso PGF2VI); PC(20:4(5Z,8Z,11Z,14Z)/6 keto-PGF1alpha); PC(20:4(5Z,8Z,11Z,14Z)/LTE4); PC(20:4(5Z,8Z,11Z,14Z)/PGD1); PC(20:4(5Z,8Z,11Z,14Z)/PGD2); PC(20:4(5Z,8Z,11Z,14Z)/PGE1); PC(20:4(5Z,8Z,11Z,14Z)/PGE2); PC(20:4(5Z,8Z,11Z,14Z)/PGF1alpha); PC(20:4(5Z,8Z,11Z,14Z)/PGF2alpha); PC(20:4(5Z,8Z,11Z,14Z)/PGJ2); PC(20:4(5Z,8Z,11Z,14Z)/TXB2); PC(20:4(6E,8Z,11Z,13E)-2OH(5S,15S)/14:0); PC(20:4(6E,8Z,11Z,13E)-2OH(5S,15S)/14:1(9Z)); PC(20:4(6E,8Z,11Z,13E)-2OH(5S,15S)/15:0); PC(20:4(6E,8Z,11Z,13E)-2OH(5S,15S)/16:0); PC(20:4(6E,8Z,11Z,13E)-2OH(5S,15S)/16:1(9Z)); PC(20:4(6E,8Z,11Z,13E)-2OH(5S,15S)/17:0); PC(20:4(6E,8Z,11Z,13E)-2OH(5S,15S)/18:0); PC(20:4(6E,8Z,11Z,13E)-2OH(5S,15S)/18:1(11Z)); PC(20:4(6E,8Z,11Z,13E)-2OH(5S,15S)/18:1(9Z)); PC(20:4(6E,8Z,11Z,13E)-2OH(5S,15S)/18:2(9Z,12Z)); PC(20:4(6E,8Z,11Z,13E)-2OH(5S,15S)/18:3(6Z,9Z,12Z)); PC(20:4(6E,8Z,11Z,13E)-2OH(5S,15S)/18:3(9Z,12Z,15Z)); PC(20:4(6E,8Z,11Z,13E)-2OH(5S,15S)/18:4(6Z,9Z,12Z,15Z)); PC(20:4(6E,8Z,11Z,13E)-2OH(5S,15S)/20:0); PC(20:4(6E,8Z,11Z,13E)-2OH(5S,15S)/20:1(11Z)); PC(20:4(6E,8Z,11Z,13E)-2OH(5S,15S)/20:2(11Z,14Z)); PC(20:4(6E,8Z,11Z,13E)-2OH(5S,15S)/20:3(5Z,8Z,11Z)); PC(20:4(6E,8Z,11Z,13E)-2OH(5S,15S)/20:3(8Z,11Z,14Z)); PC(20:4(6E,8Z,11Z,13E)-2OH(5S,15S)/20:4(5Z,8Z,11Z,14Z)); PC(20:4(6E,8Z,11Z,13E)-2OH(5S,15S)/20:4(8Z,11Z,14Z,17Z)); PC(20:4(6E,8Z,11Z,13E)-2OH(5S,15S)/20:5(5Z,8Z,11Z,14Z,17Z)); PC(20:4(6E,8Z,11Z,13E)-2OH(5S,15S)/22:0); PC(20:4(6E,8Z,11Z,13E)-2OH(5S,15S)/22:1(13Z)); PC(20:4(6E,8Z,11Z,13E)-2OH(5S,15S)/22:2(13Z,16Z)); PC(20:4(6E,8Z,11Z,13E)-2OH(5S,15S)/22:3(10Z,13Z,16Z)); PC(20:4(6E,8Z,11Z,13E)-2OH(5S,15S)/22:4(7Z,10Z,13Z,16Z)); PC(20:4(6E,8Z,11Z,13E)-2OH(5S,15S)/22:5(4Z,7Z,10Z,13Z,16Z)); PC(20:4(6E,8Z,11Z,13E)-2OH(5S,15S)/22:5(7Z,10Z,13Z,16Z,19Z)); PC(20:4(6E,8Z,11Z,13E)-2OH(5S,15S)/22:6(4Z,7Z,10Z,13Z,16Z,19Z)); PC(20:4(6E,8Z,11Z,13E)-2OH(5S,15S)/24:0); PC(20:4(6E,8Z,11Z,13E)-2OH(5S,15S)/24:1(15Z)); PC(20:4(6E,8Z,11Z,13E)-2OH(5S,15S)/2:0); PC(20:4(6E,8Z,11Z,13E)-2OH(5S,15S)/DiMe(11,3)); PC(20:4(6E,8Z,11Z,13E)-2OH(5S,15S)/DiMe(11,5)); PC(20:4(6E,8Z,11Z,13E)-2OH(5S,15S)/DiMe(13,5)); PC(20:4(6E,8Z,11Z,13E)-2OH(5S,15S)/DiMe(9,3)); PC(20:4(6E,8Z,11Z,13E)-2OH(5S,15S)/DiMe(9,5)); PC(20:4(6E,8Z,11Z,13E)-2OH(5S,15S)/P-16:0); PC(20:4(6E,8Z,11Z,13E)-2OH(5S,15S)/P-18:0); PC(20:4(6E,8Z,11Z,13E)-2OH(5S,15S)/P-18:1(11Z)); PC(20:4(6E,8Z,11Z,13E)-2OH(5S,15S)/P-18:1(9Z)); PC(20:4(6E,8Z,11Z,14Z)+=O(5)/14:0); PC(20:4(6E,8Z,11Z,14Z)+=O(5)/14:1(9Z)); PC(20:4(6E,8Z,11Z,14Z)+=O(5)/15:0); PC(20:4(6E,8Z,11Z,14Z)+=O(5)/16:0); PC(20:4(6E,8Z,11Z,14Z)+=O(5)/16:1(9Z)); PC(20:4(6E,8Z,11Z,14Z)+=O(5)/17:0); PC(20:4(6E,8Z,11Z,14Z)+=O(5)/18:0); PC(20:4(6E,8Z,11Z,14Z)+=O(5)/18:1(11Z)); PC(20:4(6E,8Z,11Z,14Z)+=O(5)/18:1(9Z)); PC(20:4(6E,8Z,11Z,14Z)+=O(5)/18:2(9Z,12Z)); PC(20:4(6E,8Z,11Z,14Z)+=O(5)/18:3(6Z,9Z,12Z)); PC(20:4(6E,8Z,11Z,14Z)+=O(5)/18:3(9Z,12Z,15Z)); PC(20:4(6E,8Z,11Z,14Z)+=O(5)/18:4(6Z,9Z,12Z,15Z)); PC(20:4(6E,8Z,11Z,14Z)+=O(5)/20:0); PC(20:4(6E,8Z,11Z,14Z)+=O(5)/20:1(11Z)); PC(20:4(6E,8Z,11Z,14Z)+=O(5)/20:2(11Z,14Z)); PC(20:4(6E,8Z,11Z,14Z)+=O(5)/20:3(5Z,8Z,11Z)); PC(20:4(6E,8Z,11Z,14Z)+=O(5)/20:3(8Z,11Z,14Z)); PC(20:4(6E,8Z,11Z,14Z)+=O(5)/20:4(5Z,8Z,11Z,14Z)); PC(20:4(6E,8Z,11Z,14Z)+=O(5)/20:4(8Z,11Z,14Z,17Z)); PC(20:4(6E,8Z,11Z,14Z)+=O(5)/20:5(5Z,8Z,11Z,14Z,17Z)); PC(20:4(6E,8Z,11Z,14Z)+=O(5)/22:0); PC(20:4(6E,8Z,11Z,14Z)+=O(5)/22:1(13Z)); PC(20:4(6E,8Z,11Z,14Z)+=O(5)/22:2(13Z,16Z)); PC(20:4(6E,8Z,11Z,14Z)+=O(5)/22:3(10Z,13Z,16Z)); PC(20:4(6E,8Z,11Z,14Z)+=O(5)/22:4(7Z,10Z,13Z,16Z)); PC(20:4(6E,8Z,11Z,14Z)+=O(5)/22:5(4Z,7Z,10Z,13Z,16Z)); PC(20:4(6E,8Z,11Z,14Z)+=O(5)/22:5(7Z,10Z,13Z,16Z,19Z)); PC(20:4(6E,8Z,11Z,14Z)+=O(5)/22:6(4Z,7Z,10Z,13Z,16Z,19Z)); PC(20:4(6E,8Z,11Z,14Z)+=O(5)/24:0); PC(20:4(6E,8Z,11Z,14Z)+=O(5)/24:1(15Z)); PC(20:4(6E,8Z,11Z,14Z)+=O(5)/2:0); PC(20:4(6E,8Z,11Z,14Z)+=O(5)/DiMe(11,3)); PC(20:4(6E,8Z,11Z,14Z)+=O(5)/DiMe(11,5)); PC(20:4(6E,8Z,11Z,14Z)+=O(5)/DiMe(13,5)); PC(20:4(6E,8Z,11Z,14Z)+=O(5)/DiMe(9,3)); PC(20:4(6E,8Z,11Z,14Z)+=O(5)/DiMe(9,5)); PC(20:4(6E,8Z,11Z,14Z)+=O(5)/P-16:0); PC(20:4(6E,8Z,11Z,14Z)+=O(5)/P-18:0); PC(20:4(6E,8Z,11Z,14Z)+=O(5)/P-18:1(11Z)); PC(20:4(6E,8Z,11Z,14Z)+=O(5)/P-18:1(9Z)); PC(20:4(6E,8Z,11Z,14Z)-OH(5S)/14:0); PC(20:4(6E,8Z,11Z,14Z)-OH(5S)/14:1(9Z)); PC(20:4(6E,8Z,11Z,14Z)-OH(5S)/15:0); PC(20:4(6E,8Z,11Z,14Z)-OH(5S)/16:0); PC(20:4(6E,8Z,11Z,14Z)-OH(5S)/16:1(9Z)); PC(20:4(6E,8Z,11Z,14Z)-OH(5S)/17:0); PC(20:4(6E,8Z,11Z,14Z)-OH(5S)/18:0); PC(20:4(6E,8Z,11Z,14Z)-OH(5S)/18:1(11Z)); PC(20:4(6E,8Z,11Z,14Z)-OH(5S)/18:1(9Z)); PC(20:4(6E,8Z,11Z,14Z)-OH(5S)/18:2(9Z,12Z)); PC(20:4(6E,8Z,11Z,14Z)-OH(5S)/18:3(6Z,9Z,12Z)); PC(20:4(6E,8Z,11Z,14Z)-OH(5S)/18:3(9Z,12Z,15Z)); PC(20:4(6E,8Z,11Z,14Z)-OH(5S)/18:4(6Z,9Z,12Z,15Z)); PC(20:4(6E,8Z,11Z,14Z)-OH(5S)/20:0); PC(20:4(6E,8Z,11Z,14Z)-OH(5S)/20:1(11Z)); PC(20:4(6E,8Z,11Z,14Z)-OH(5S)/20:2(11Z,14Z)); PC(20:4(6E,8Z,11Z,14Z)-OH(5S)/20:3(5Z,8Z,11Z)); PC(20:4(6E,8Z,11Z,14Z)-OH(5S)/20:3(8Z,11Z,14Z)); PC(20:4(6E,8Z,11Z,14Z)-OH(5S)/20:4(5Z,8Z,11Z,14Z)); PC(20:4(6E,8Z,11Z,14Z)-OH(5S)/20:4(8Z,11Z,14Z,17Z)); PC(20:4(6E,8Z,11Z,14Z)-OH(5S)/20:5(5Z,8Z,11Z,14Z,17Z)); PC(20:4(6E,8Z,11Z,14Z)-OH(5S)/22:0); PC(20:4(6E,8Z,11Z,14Z)-OH(5S)/22:1(13Z)); PC(20:4(6E,8Z,11Z,14Z)-OH(5S)/22:2(13Z,16Z)); PC(20:4(6E,8Z,11Z,14Z)-OH(5S)/22:3(10Z,13Z,16Z)); PC(20:4(6E,8Z,11Z,14Z)-OH(5S)/22:4(7Z,10Z,13Z,16Z)); PC(20:4(6E,8Z,11Z,14Z)-OH(5S)/22:5(4Z,7Z,10Z,13Z,16Z)); PC(20:4(6E,8Z,11Z,14Z)-OH(5S)/22:5(7Z,10Z,13Z,16Z,19Z)); PC(20:4(6E,8Z,11Z,14Z)-OH(5S)/22:6(4Z,7Z,10Z,13Z,16Z,19Z)); PC(20:4(6E,8Z,11Z,14Z)-OH(5S)/24:0); PC(20:4(6E,8Z,11Z,14Z)-OH(5S)/24:1(15Z)); PC(20:4(6E,8Z,11Z,14Z)-OH(5S)/2:0); PC(20:4(6E,8Z,11Z,14Z)-OH(5S)/DiMe(11,3)); PC(20:4(6E,8Z,11Z,14Z)-OH(5S)/DiMe(11,5)); PC(20:4(6E,8Z,11Z,14Z)-OH(5S)/DiMe(13,5)); PC(20:4(6E,8Z,11Z,14Z)-OH(5S)/DiMe(9,3)); PC(20:4(6E,8Z,11Z,14Z)-OH(5S)/DiMe(9,5)); PC(20:4(6E,8Z,11Z,14Z)-OH(5S)/P-16:0); PC(20:4(6E,8Z,11Z,14Z)-OH(5S)/P-18:0); PC(20:4(6E,8Z,11Z,14Z)-OH(5S)/P-18:1(11Z)); PC(20:4(6E,8Z,11Z,14Z)-OH(5S)/P-18:1(9Z)); PC(20:4(6Z,8E,10E,14Z)-2OH(5S,12R)/14:0); PC(20:4(6Z,8E,10E,14Z)-2OH(5S,12R)/14:1(9Z)); PC(20:4(6Z,8E,10E,14Z)-2OH(5S,12R)/15:0); PC(20:4(6Z,8E,10E,14Z)-2OH(5S,12R)/16:0); PC(20:4(6Z,8E,10E,14Z)-2OH(5S,12R)/16:1(9Z)); PC(20:4(6Z,8E,10E,14Z)-2OH(5S,12R)/17:0); PC(20:4(6Z,8E,10E,14Z)-2OH(5S,12R)/18:0); PC(20:4(6Z,8E,10E,14Z)-2OH(5S,12R)/18:1(11Z)); PC(20:4(6Z,8E,10E,14Z)-2OH(5S,12R)/18:1(9Z)); PC(20:4(6Z,8E,10E,14Z)-2OH(5S,12R)/18:2(9Z,12Z)); PC(20:4(6Z,8E,10E,14Z)-2OH(5S,12R)/18:3(6Z,9Z,12Z)); PC(20:4(6Z,8E,10E,14Z)-2OH(5S,12R)/18:3(9Z,12Z,15Z)); PC(20:4(6Z,8E,10E,14Z)-2OH(5S,12R)/18:4(6Z,9Z,12Z,15Z)); PC(20:4(6Z,8E,10E,14Z)-2OH(5S,12R)/20:0); PC(20:4(6Z,8E,10E,14Z)-2OH(5S,12R)/20:1(11Z)); PC(20:4(6Z,8E,10E,14Z)-2OH(5S,12R)/20:2(11Z,14Z)); PC(20:4(6Z,8E,10E,14Z)-2OH(5S,12R)/20:3(5Z,8Z,11Z)); PC(20:4(6Z,8E,10E,14Z)-2OH(5S,12R)/20:3(8Z,11Z,14Z)); PC(20:4(6Z,8E,10E,14Z)-2OH(5S,12R)/20:4(5Z,8Z,11Z,14Z)); PC(20:4(6Z,8E,10E,14Z)-2OH(5S,12R)/20:4(8Z,11Z,14Z,17Z)); PC(20:4(6Z,8E,10E,14Z)-2OH(5S,12R)/20:5(5Z,8Z,11Z,14Z,17Z)); PC(20:4(6Z,8E,10E,14Z)-2OH(5S,12R)/22:0); PC(20:4(6Z,8E,10E,14Z)-2OH(5S,12R)/22:1(13Z)); PC(20:4(6Z,8E,10E,14Z)-2OH(5S,12R)/22:2(13Z,16Z)); PC(20:4(6Z,8E,10E,14Z)-2OH(5S,12R)/22:3(10Z,13Z,16Z)); PC(20:4(6Z,8E,10E,14Z)-2OH(5S,12R)/22:4(7Z,10Z,13Z,16Z)); PC(20:4(6Z,8E,10E,14Z)-2OH(5S,12R)/22:5(4Z,7Z,10Z,13Z,16Z)); PC(20:4(6Z,8E,10E,14Z)-2OH(5S,12R)/22:5(7Z,10Z,13Z,16Z,19Z)); PC(20:4(6Z,8E,10E,14Z)-2OH(5S,12R)/22:6(4Z,7Z,10Z,13Z,16Z,19Z)); PC(20:4(6Z,8E,10E,14Z)-2OH(5S,12R)/24:0); PC(20:4(6Z,8E,10E,14Z)-2OH(5S,12R)/24:1(15Z)); PC(20:4(6Z,8E,10E,14Z)-2OH(5S,12R)/2:0); PC(20:4(6Z,8E,10E,14Z)-2OH(5S,12R)/DiMe(11,3)); PC(20:4(6Z,8E,10E,14Z)-2OH(5S,12R)/DiMe(11,5)); PC(20:4(6Z,8E,10E,14Z)-2OH(5S,12R)/DiMe(13,5)); PC(20:4(6Z,8E,10E,14Z)-2OH(5S,12R)/DiMe(9,3)); PC(20:4(6Z,8E,10E,14Z)-2OH(5S,12R)/DiMe(9,5))